# Biosynthesis of secondary metabolites - Planctopirus limnophila (part 1 of 2)
KEGG pathway plm01110
Organism: Planctopirus limnophila (Prokaryotes > Bacteria > Planctomycetota > Planctopirus)
Genes are placed on KEGG's reference pathway by orthology. The organism may not use every step.
Class: Pathway map

Valine/isoleucine biosynthesis, pyruvate => valine / 2-oxobutanoate => isoleucine (module M00019, complete in this genome)
1. Pyruvate <=> (S)-2-Acetolactate. (S)-2-Acetolactate + CO2 <=> 2 Pyruvate (R00226, EC 2.2.1.6). Catalysed by acetolactate synthase I/II/III large subunit: Plim_1406; acetolactate synthase I/III small subunit: Plim_1192.
2. (S)-2-Acetolactate <=> 3-Hydroxy-3-methyl-2-oxobutanoic acid (R05071, EC 1.1.1.86). Catalysed by ketol-acid reductoisomerase: Plim_1193.
3. 3-Hydroxy-3-methyl-2-oxobutanoic acid <=> (R)-2,3-Dihydroxy-3-methylbutanoate. (R)-2,3-Dihydroxy-3-methylbutanoate + NADP+ <=> 3-Hydroxy-3-methyl-2-oxobutanoic acid + NADPH + H+ (R04440, EC 1.1.1.86). Catalysed by ketol-acid reductoisomerase: Plim_1193.
* Alternative to steps 2-3: (S)-2-Acetolactate => (R)-2,3-Dihydroxy-3-methylbutanoate. (R)-2,3-Dihydroxy-3-methylbutanoate + NADP+ <=> (S)-2-Acetolactate + NADPH + H+ (R04439, EC 1.1.1.86). Catalysed by ketol-acid reductoisomerase: Plim_1193.
4. (R)-2,3-Dihydroxy-3-methylbutanoate <=> 3-Methyl-2-oxobutanoic acid. (R)-2,3-Dihydroxy-3-methylbutanoate <=> 3-Methyl-2-oxobutanoic acid + H2O (R04441, EC 4.2.1.9). Catalysed by dihydroxy-acid dehydratase: Plim_3236.
5. 3-Methyl-2-oxobutanoic acid <=> L-Valine. L-Valine + 2-Oxoglutarate <=> 3-Methyl-2-oxobutanoic acid + L-Glutamate (R01214, EC 2.6.1.42). Catalysed by branched-chain amino acid aminotransferase: Plim_1939, Plim_3544.
6. New starting compound: 2-Oxobutanoate <=> (S)-2-Aceto-2-hydroxybutanoate. Pyruvate + 2-Oxobutanoate <=> (S)-2-Aceto-2-hydroxybutanoate + CO2 (R08648, EC 2.2.1.6). Catalysed by acetolactate synthase I/II/III large subunit: Plim_1406; acetolactate synthase I/III small subunit: Plim_1192.
7. (S)-2-Aceto-2-hydroxybutanoate <=> (R)-3-Hydroxy-3-methyl-2-oxopentanoate (R05069, EC 1.1.1.86). Catalysed by ketol-acid reductoisomerase: Plim_1193.
8. (R)-3-Hydroxy-3-methyl-2-oxopentanoate <=> (R)-2,3-Dihydroxy-3-methylpentanoate. (R)-2,3-Dihydroxy-3-methylpentanoate + NADP+ <=> (R)-3-Hydroxy-3-methyl-2-oxopentanoate + NADPH + H+ (R05068, EC 1.1.1.86). Catalysed by ketol-acid reductoisomerase: Plim_1193.
9. (R)-2,3-Dihydroxy-3-methylpentanoate <=> (S)-3-Methyl-2-oxopentanoic acid. (R)-2,3-Dihydroxy-3-methylpentanoate <=> (S)-3-Methyl-2-oxopentanoic acid + H2O (R05070, EC 4.2.1.9). Catalysed by dihydroxy-acid dehydratase: Plim_3236.
10. (S)-3-Methyl-2-oxopentanoic acid <=> L-Isoleucine. L-Isoleucine + 2-Oxoglutarate <=> (S)-3-Methyl-2-oxopentanoic acid + L-Glutamate (R02199, EC 2.6.1.42). Catalysed by branched-chain amino acid aminotransferase: Plim_1939, Plim_3544.

Histidine biosynthesis, PRPP => histidine (module M00026, complete in this genome)
1. 5-Phospho-alpha-D-ribose 1-diphosphate <=> 1-(5-Phospho-D-ribosyl)-ATP. 1-(5-Phospho-D-ribosyl)-ATP + Diphosphate <=> ATP + 5-Phospho-alpha-D-ribose 1-diphosphate (R01071, EC 2.4.2.17). Catalysed by ATP phosphoribosyltransferase: Plim_2331.
2. 1-(5-Phospho-D-ribosyl)-ATP <=> Phosphoribosyl-AMP. 1-(5-Phospho-D-ribosyl)-ATP + H2O <=> Phosphoribosyl-AMP + Diphosphate (R04035, EC 3.6.1.31). Catalysed by phosphoribosyl-ATP pyrophosphohydrolase: Plim_1557.
3. Phosphoribosyl-AMP <=> 5-(5-Phospho-D-ribosylaminoformimino)-1-(5-phosphoribosyl)-imidazole-4-carboxamide. Phosphoribosyl-AMP + H2O <=> 5-(5-Phospho-D-ribosylaminoformimino)-1-(5-phosphoribosyl)-imidazole-4-carboxamide (R04037, EC 3.5.4.19). Catalysed by phosphoribosyl-AMP cyclohydrolase: Plim_2330.
4. 5-(5-Phospho-D-ribosylaminoformimino)-1-(5-phosphoribosyl)-imidazole-4-carboxamide <=> N-(5'-Phospho-D-1'-ribulosylformimino)-5-amino-1-(5''-phospho-D-ribosyl)-4-imidazolecarboxamide (R04640, EC 5.3.1.16). Catalysed by phosphoribosylformimino-5-aminoimidazole carboxamide ribotide isomerase: Plim_2080.
5. N-(5'-Phospho-D-1'-ribulosylformimino)-5-amino-1-(5''-phospho-D-ribosyl)-4-imidazolecarboxamide <=> D-erythro-1-(Imidazol-4-yl)glycerol 3-phosphate. N-(5'-Phospho-D-1'-ribulosylformimino)-5-amino-1-(5''-phospho-D-ribosyl)-4-imidazolecarboxamide + L-Glutamine <=> D-erythro-1-(Imidazol-4-yl)glycerol 3-phosphate + 1-(5'-Phosphoribosyl)-5-amino-4-imidazolecarboxamide + L-Glutamate (R04558, EC 4.3.2.10). Catalysed by imidazole glycerol-phosphate synthase subunit HisF: Plim_2829; imidazole glycerol-phosphate synthase subunit HisH: Plim_2081.
6. D-erythro-1-(Imidazol-4-yl)glycerol 3-phosphate <=> 3-(Imidazol-4-yl)-2-oxopropyl phosphate. D-erythro-1-(Imidazol-4-yl)glycerol 3-phosphate <=> 3-(Imidazol-4-yl)-2-oxopropyl phosphate + H2O (R03457, EC 4.2.1.19). Catalysed by imidazoleglycerol-phosphate dehydratase: Plim_3413.
7. 3-(Imidazol-4-yl)-2-oxopropyl phosphate <=> L-Histidinol phosphate. L-Histidinol phosphate + 2-Oxoglutarate <=> 3-(Imidazol-4-yl)-2-oxopropyl phosphate + L-Glutamate (R03243, EC 2.6.1.9). Catalysed by histidinol-phosphate aminotransferase: Plim_3414.
8. L-Histidinol phosphate <=> L-Histidinol. L-Histidinol phosphate + H2O <=> L-Histidinol + Orthophosphate (R03013, EC 3.1.3.15). Catalysed by histidinol-phosphatase: Plim_2305.
9. L-Histidinol <=> L-Histidinal. L-Histidinol + NAD+ <=> L-Histidinal + NADH + H+ (R03012, EC 1.1.1.23). Catalysed by histidinol dehydrogenase: Plim_2170.
10. L-Histidinal <=> L-Histidine. L-Histidinal + H2O + NAD+ <=> L-Histidine + NADH + H+ (R01163, EC 1.1.1.23). Catalysed by histidinol dehydrogenase: Plim_2170.

C5 isoprenoid biosynthesis, non-mevalonate pathway (module M00096, complete in this genome)
1. D-Glyceraldehyde 3-phosphate + Pyruvate <=> 1-Deoxy-D-xylulose 5-phosphate. Pyruvate + D-Glyceraldehyde 3-phosphate <=> 1-Deoxy-D-xylulose 5-phosphate + CO2 (R05636, EC 2.2.1.7). Catalysed by 1-deoxy-D-xylulose-5-phosphate synthase: Plim_2440.
2. 1-Deoxy-D-xylulose 5-phosphate <=> 2-C-Methyl-D-erythritol 4-phosphate. 2-C-Methyl-D-erythritol 4-phosphate + NADP+ <=> 1-Deoxy-D-xylulose 5-phosphate + NADPH + H+ (R05688, EC 1.1.1.267). Catalysed by 1-deoxy-D-xylulose-5-phosphate reductoisomerase: Plim_3364.
3. 2-C-Methyl-D-erythritol 4-phosphate <=> 4-(Cytidine 5'-diphospho)-2-C-methyl-D-erythritol. 2-C-Methyl-D-erythritol 4-phosphate + CTP <=> 4-(Cytidine 5'-diphospho)-2-C-methyl-D-erythritol + Diphosphate (R05633, EC 2.7.7.60). Catalysed by 2-C-methyl-D-erythritol 4-phosphate cytidylyltransferase: Plim_0764.
4. 4-(Cytidine 5'-diphospho)-2-C-methyl-D-erythritol <=> 2-Phospho-4-(cytidine 5'-diphospho)-2-C-methyl-D-erythritol. 4-(Cytidine 5'-diphospho)-2-C-methyl-D-erythritol + ATP <=> 2-Phospho-4-(cytidine 5'-diphospho)-2-C-methyl-D-erythritol + ADP (R05634, EC 2.7.1.148). Catalysed by 4-diphosphocytidyl-2-C-methyl-D-erythritol kinase: Plim_2769.
5. 2-Phospho-4-(cytidine 5'-diphospho)-2-C-methyl-D-erythritol <=> 2-C-Methyl-D-erythritol 2,4-cyclodiphosphate. 2-Phospho-4-(cytidine 5'-diphospho)-2-C-methyl-D-erythritol <=> 2-C-Methyl-D-erythritol 2,4-cyclodiphosphate + CMP (R05637, EC 4.6.1.12). Catalysed by 2-C-methyl-D-erythritol 2,4-cyclodiphosphate synthase: Plim_2447.
6. 2-C-Methyl-D-erythritol 2,4-cyclodiphosphate <=> 1-Hydroxy-2-methyl-2-butenyl 4-diphosphate. 2-C-Methyl-D-erythritol 2,4-cyclodiphosphate + 2 Reduced ferredoxin <=> 1-Hydroxy-2-methyl-2-butenyl 4-diphosphate + H2O + 2 Oxidized ferredoxin (R08689, EC 1.17.7.1). Catalysed by (E)-4-hydroxy-3-methylbut-2-enyl-diphosphate synthase: Plim_0610. Alternatively: 1-Hydroxy-2-methyl-2-butenyl 4-diphosphate + H2O + Oxidized flavodoxin <=> 2-C-Methyl-D-erythritol 2,4-cyclodiphosphate + Reduced flavodoxin (R10859, EC 1.17.7.3). Catalysed by (E)-4-hydroxy-3-methylbut-2-enyl-diphosphate synthase: Plim_0610.
7. 1-Hydroxy-2-methyl-2-butenyl 4-diphosphate <=> Isopentenyl diphosphate. 1-Hydroxy-2-methyl-2-butenyl 4-diphosphate + 2 Reduced ferredoxin + 2 H+ <=> Isopentenyl diphosphate + 2 Oxidized ferredoxin + H2O (R05884, EC 1.17.7.4). Catalysed by 4-hydroxy-3-methylbut-2-en-1-yl diphosphate reductase: Plim_3455.
8. Isopentenyl diphosphate <=> Dimethylallyl diphosphate (R01123, EC 5.3.3.2). Catalysed by isopentenyl-diphosphate Delta-isomerase: Plim_3117.

Lysine biosynthesis, DAP aminotransferase pathway, aspartate => lysine (module M00527, complete in this genome)
1. L-Aspartate <=> 4-Phospho-L-aspartate. ATP + L-Aspartate <=> ADP + 4-Phospho-L-aspartate (R00480, EC 2.7.2.4). Catalysed by aspartate kinase: Plim_1425.
2. 4-Phospho-L-aspartate <=> L-Aspartate 4-semialdehyde. L-Aspartate 4-semialdehyde + Orthophosphate + NADP+ <=> 4-Phospho-L-aspartate + NADPH + H+ (R02291, EC 1.2.1.11). Catalysed by aspartate-semialdehyde dehydrogenase: Plim_1776.
3. L-Aspartate 4-semialdehyde <=> (2S,4S)-4-Hydroxy-2,3,4,5-tetrahydrodipicolinate. L-Aspartate 4-semialdehyde + Pyruvate <=> (2S,4S)-4-Hydroxy-2,3,4,5-tetrahydrodipicolinate + H2O (R10147, EC 4.3.3.7). Catalysed by 4-hydroxy-tetrahydrodipicolinate synthase: Plim_1370, Plim_1676.
4. (2S,4S)-4-Hydroxy-2,3,4,5-tetrahydrodipicolinate <=> 2,3,4,5-Tetrahydrodipicolinate. 2,3,4,5-Tetrahydrodipicolinate + NAD+ + H2O <=> (2S,4S)-4-Hydroxy-2,3,4,5-tetrahydrodipicolinate + NADH + H+ (R04198, EC 1.17.1.8). Catalysed by 4-hydroxy-tetrahydrodipicolinate reductase: Plim_3278. Alternatively: 2,3,4,5-Tetrahydrodipicolinate + NADP+ + H2O <=> (2S,4S)-4-Hydroxy-2,3,4,5-tetrahydrodipicolinate + NADPH + H+ (R04199, EC 1.17.1.8). Catalysed by 4-hydroxy-tetrahydrodipicolinate reductase: Plim_3278.
5. 2,3,4,5-Tetrahydrodipicolinate <=> LL-2,6-Diaminoheptanedioate. LL-2,6-Diaminoheptanedioate + 2-Oxoglutarate <=> 2,3,4,5-Tetrahydrodipicolinate + L-Glutamate + H2O (R07613, EC 2.6.1.83). Catalysed by LL-diaminopimelate aminotransferase: Plim_3995.
6. LL-2,6-Diaminoheptanedioate <=> meso-2,6-Diaminoheptanedioate (R02735, EC 5.1.1.7). Catalysed by diaminopimelate epimerase: Plim_0185.
7. meso-2,6-Diaminoheptanedioate <=> L-Lysine. meso-2,6-Diaminoheptanedioate <=> L-Lysine + CO2 (R00451, EC 4.1.1.20). Catalysed by diaminopimelate decarboxylase: Plim_1775.

Shikimate pathway, phosphoenolpyruvate + erythrose-4P => chorismate (module M00022, complete in this genome)
1. Phosphoenolpyruvate + D-Erythrose 4-phosphate <=> 2-Dehydro-3-deoxy-D-arabino-heptonate 7-phosphate. Phosphoenolpyruvate + D-Erythrose 4-phosphate + H2O <=> 2-Dehydro-3-deoxy-D-arabino-heptonate 7-phosphate + Orthophosphate (R01826, EC 2.5.1.54). Catalysed by 3-deoxy-7-phosphoheptulonate synthase: Plim_0134.
2. 2-Dehydro-3-deoxy-D-arabino-heptonate 7-phosphate <=> 3-Dehydroquinate. 2-Dehydro-3-deoxy-D-arabino-heptonate 7-phosphate <=> 3-Dehydroquinate + Orthophosphate (R03083, EC 4.2.3.4). Catalysed by 3-dehydroquinate synthase: Plim_0047.
3. 3-Dehydroquinate <=> 3-Dehydroshikimate. 3-Dehydroquinate <=> 3-Dehydroshikimate + H2O (R03084, EC 4.2.1.10). Catalysed by 3-dehydroquinate dehydratase / shikimate dehydrogenase: Plim_1543, Plim_1839.
4. 3-Dehydroshikimate <=> Shikimate. Shikimate + NADP+ <=> 3-Dehydroshikimate + NADPH + H+ (R02413, EC 1.1.1.25). Catalysed by 3-dehydroquinate dehydratase / shikimate dehydrogenase: Plim_1543, Plim_1839.
5. Shikimate <=> Shikimate 3-phosphate. ATP + Shikimate <=> ADP + Shikimate 3-phosphate (R02412, EC 2.7.1.71). Catalysed by shikimate kinase: Plim_1840.
6. Shikimate 3-phosphate <=> 5-O-(1-Carboxyvinyl)-3-phosphoshikimate. Phosphoenolpyruvate + Shikimate 3-phosphate <=> Orthophosphate + 5-O-(1-Carboxyvinyl)-3-phosphoshikimate (R03460, EC 2.5.1.19). Catalysed by 3-phosphoshikimate 1-carboxyvinyltransferase: Plim_1108.
7. 5-O-(1-Carboxyvinyl)-3-phosphoshikimate <=> Chorismate. 5-O-(1-Carboxyvinyl)-3-phosphoshikimate <=> Chorismate + Orthophosphate (R01714, EC 4.2.3.5). Catalysed by chorismate synthase: Plim_1702.

Tryptophan biosynthesis, chorismate => tryptophan (module M00023, complete in this genome)
1. Chorismate <=> Anthranilate. Chorismate + Ammonia <=> Anthranilate + Pyruvate + H2O (R00985, EC 4.1.3.27). Catalysed by anthranilate synthase component I: Plim_0761; anthranilate synthase component II: Plim_0052. Alternatively: Chorismate + L-Glutamine <=> Anthranilate + Pyruvate + L-Glutamate (R00986, EC 4.1.3.27). Catalysed by anthranilate synthase component I: Plim_0761; anthranilate synthase component II: Plim_0052.
2. Anthranilate <=> N-(5-Phospho-D-ribosyl)anthranilate. N-(5-Phospho-D-ribosyl)anthranilate + Diphosphate <=> Anthranilate + 5-Phospho-alpha-D-ribose 1-diphosphate (R01073, EC 2.4.2.18). Catalysed by anthranilate phosphoribosyltransferase: Plim_0847.
3. N-(5-Phospho-D-ribosyl)anthranilate <=> 1-(2-Carboxyphenylamino)-1-deoxy-D-ribulose 5-phosphate (R03509, EC 5.3.1.24). Catalysed by phosphoribosylanthranilate isomerase: Plim_4032.
4. 1-(2-Carboxyphenylamino)-1-deoxy-D-ribulose 5-phosphate <=> Indoleglycerol phosphate. 1-(2-Carboxyphenylamino)-1-deoxy-D-ribulose 5-phosphate <=> Indoleglycerol phosphate + CO2 + H2O (R03508, EC 4.1.1.48). Catalysed by indole-3-glycerol phosphate synthase: Plim_2195.
5. Indoleglycerol phosphate <=> L-Tryptophan. L-Serine + Indoleglycerol phosphate <=> L-Tryptophan + D-Glyceraldehyde 3-phosphate + H2O (R02722, EC 4.2.1.20). Catalysed by tryptophan synthase alpha chain: Plim_3190; tryptophan synthase beta chain: Plim_3191.

Lycopene biosynthesis, geranylgeranyl-PP => lycopene (module M00097, complete in this genome)
1. Geranylgeranyl diphosphate <=> Prephytoene diphosphate. 2 Geranylgeranyl diphosphate <=> Diphosphate + Prephytoene diphosphate (R02065, EC 2.5.1.32). Catalysed by 15-cis-phytoene synthase: Plim_2244.
2. Prephytoene diphosphate <=> 15-cis-Phytoene. Prephytoene diphosphate <=> Diphosphate + 15-cis-Phytoene (R04218, EC 2.5.1.32). Catalysed by 15-cis-phytoene synthase: Plim_2244.
3. 15-cis-Phytoene <=> 15,9'-dicis-Phytofluene. Reaction R09653. No gene is listed for this step.
4. 15,9'-dicis-Phytofluene <=> 9,15,9'-tricis-zeta-Carotene. Reaction R09654. No gene is listed for this step.
5. 9,15,9'-tricis-zeta-Carotene <=> 9,9'-dicis-zeta-Carotene. Reaction R09655. No gene is listed for this step.
6. 9,9'-dicis-zeta-Carotene <=> 7,9,9'-tricis-Neurosporene. Reaction R09656. No gene is listed for this step.
7. 7,9,9'-tricis-Neurosporene <=> 7,9,7',9'-tetracis-Lycopene. Reaction R09658. No gene is listed for this step.
8. 7,9,7',9'-tetracis-Lycopene <=> Lycopene. Reaction R07512. No gene is listed for this step.
9. From the product of step 2: 15-cis-Phytoene <=> all-trans-Phytofluene. 15-cis-Phytoene + Acceptor <=> all-trans-Phytofluene + Reduced acceptor (R09692, EC 1.3.99.28, 1.3.99.29, 1.3.99.31). Catalysed by phytoene desaturase: Plim_2742.
10. all-trans-Phytofluene <=> all-trans-zeta-Carotene. all-trans-Phytofluene + Acceptor <=> all-trans-zeta-Carotene + Reduced acceptor (R04787, EC 1.3.99.28, 1.3.99.29, 1.3.99.31). Catalysed by phytoene desaturase: Plim_2742.
11. all-trans-zeta-Carotene <=> all-trans-Neurosporene. all-trans-zeta-Carotene + Reduced acceptor + Oxygen <=> all-trans-Neurosporene + 2 H2O + Acceptor (R04798, EC 1.3.99.26, 1.3.99.28, 1.3.99.31). Catalysed by phytoene desaturase: Plim_2742.
12. all-trans-Neurosporene <=> Lycopene. all-trans-Neurosporene + Reduced acceptor + Oxygen <=> Lycopene + Acceptor + 2 H2O (R04800, EC 1.3.99.26, 1.3.99.31). Catalysed by phytoene desaturase: Plim_2742.

Pantothenate biosynthesis, valine/L-aspartate => pantothenate (module M00119, complete in this genome)
1. L-Valine <=> 3-Methyl-2-oxobutanoic acid. Reaction R01214 (Plim_1939, Plim_3544), as in step 5 of module M00019.
2. 3-Methyl-2-oxobutanoic acid <=> 2-Dehydropantoate. 5,10-Methylenetetrahydrofolate + 3-Methyl-2-oxobutanoic acid + H2O <=> Tetrahydrofolate + 2-Dehydropantoate (R01226, EC 2.1.2.11). Catalysed by 3-methyl-2-oxobutanoate hydroxymethyltransferase: Plim_1631.
3. 2-Dehydropantoate <=> (R)-Pantoate. (R)-Pantoate + NADP+ <=> 2-Dehydropantoate + NADPH + H+ (R02472, EC 1.1.1.169). Catalysed by 2-dehydropantoate 2-reductase: Plim_2980.
4. New starting compound: L-Aspartate <=> beta-Alanine. L-Aspartate <=> beta-Alanine + CO2 (R00489, EC 4.1.1.11). Catalysed by aspartate 1-decarboxylase: Plim_4106.
5. (R)-Pantoate + beta-Alanine <=> Pantothenate. ATP + (R)-Pantoate + beta-Alanine <=> AMP + Diphosphate + Pantothenate (R02473, EC 6.3.2.1). Catalysed by pantoate--beta-alanine ligase: Plim_2254.

Leucine biosynthesis, 2-oxoisovalerate => 2-oxoisocaproate (module M00432, complete in this genome)
1. 3-Methyl-2-oxobutanoic acid + Acetyl-CoA <=> alpha-Isopropylmalate. alpha-Isopropylmalate + CoA <=> Acetyl-CoA + 3-Methyl-2-oxobutanoic acid + H2O (R01213, EC 2.3.3.13). Catalysed by 2-isopropylmalate synthase: Plim_0093, Plim_1227, Plim_2070.
2. alpha-Isopropylmalate <=> (2R,3S)-3-Isopropylmalate. alpha-Isopropylmalate <=> 2-Isopropylmaleate + H2O (R03968, EC 4.2.1.33). Catalysed by 3-isopropylmalate/(R)-2-methylmalate dehydratase large subunit: Plim_0323; 3-isopropylmalate/(R)-2-methylmalate dehydratase small subunit: Plim_0321. Then: (2R,3S)-3-Isopropylmalate <=> 2-Isopropylmaleate + H2O (R04001, EC 4.2.1.33). Catalysed by 3-isopropylmalate/(R)-2-methylmalate dehydratase large subunit: Plim_0323; 3-isopropylmalate/(R)-2-methylmalate dehydratase small subunit: Plim_0321.
3. (2R,3S)-3-Isopropylmalate => 4-Methyl-2-oxopentanoate. (2R,3S)-3-Isopropylmalate + NAD+ <=> (2S)-2-Isopropyl-3-oxosuccinate + NADH + H+ (R04426, EC 1.1.1.85). Catalysed by 3-isopropylmalate dehydrogenase: Plim_3900. Then: 4-Methyl-2-oxopentanoate + CO2 <=> (2S)-2-Isopropyl-3-oxosuccinate (R01652). Non-enzymatic.

dTDP-L-Rha biosynthesis, Glc-1P => dTDP-L-Rha (module M00793, complete in this genome)
1. D-Glucose 1-phosphate <=> dTDP-glucose. dTTP + D-Glucose 1-phosphate <=> Diphosphate + dTDP-glucose (R02328, EC 2.7.7.24). Catalysed by glucose-1-phosphate thymidylyltransferase: Plim_3248.
2. dTDP-glucose <=> dTDP-4-oxo-6-deoxy-D-glucose. dTDP-glucose <=> dTDP-4-oxo-6-deoxy-D-glucose + H2O (R06513, EC 4.2.1.46). Catalysed by dTDP-glucose 4,6-dehydratase: Plim_3582.
3. dTDP-4-oxo-6-deoxy-D-glucose <=> dTDP-4-dehydro-beta-L-rhamnose (R06514, EC 5.1.3.13). Catalysed by dTDP-4-dehydrorhamnose 3,5-epimerase: Plim_1527.
4. dTDP-4-dehydro-beta-L-rhamnose <=> dTDP-L-rhamnose. dTDP-L-rhamnose + NADP+ <=> dTDP-4-dehydro-beta-L-rhamnose + NADPH + H+ (R02777, EC 1.1.1.133). Catalysed by dTDP-4-dehydrorhamnose reductase: Plim_3292.

C10-C20 isoprenoid biosynthesis, bacteria (module M00364, complete in this genome)
1. Dimethylallyl diphosphate + Isopentenyl diphosphate <=> Geranyl diphosphate. Dimethylallyl diphosphate + Isopentenyl diphosphate <=> Diphosphate + Geranyl diphosphate (R01658, EC 2.5.1.1). Catalysed by geranylgeranyl diphosphate synthase, type II: Plim_2441, Plim_2915.
2. Geranyl diphosphate + Isopentenyl diphosphate <=> trans,trans-Farnesyl diphosphate. Geranyl diphosphate + Isopentenyl diphosphate <=> Diphosphate + trans,trans-Farnesyl diphosphate (R02003, EC 2.5.1.10). Catalysed by geranylgeranyl diphosphate synthase, type II: Plim_2441, Plim_2915.
3. trans,trans-Farnesyl diphosphate + Isopentenyl diphosphate <=> Geranylgeranyl diphosphate. trans,trans-Farnesyl diphosphate + Isopentenyl diphosphate <=> Diphosphate + Geranylgeranyl diphosphate (R02061, EC 2.5.1.29). Catalysed by geranylgeranyl diphosphate synthase, type II: Plim_2441, Plim_2915.

Cysteine biosynthesis, serine => cysteine (module M00021, complete in this genome)
1. L-Serine <=> O-Acetyl-L-serine. L-Serine + Acetyl-CoA <=> O-Acetyl-L-serine + CoA (R00586, EC 2.3.1.30). Catalysed by serine O-acetyltransferase: Plim_1307.
2. O-Acetyl-L-serine + Hydrogen sulfide <=> L-Cysteine. O-Acetyl-L-serine + Hydrogen sulfide <=> L-Cysteine + Acetate (R00897, EC 2.5.1.47). Catalysed by cysteine synthase: Plim_2737, Plim_2776, Plim_3256.

Heme biosynthesis, plants and bacteria, glutamate => heme (module M00121, partly present)
1. L-Glutamate <=> L-Glutamyl-tRNA(Glu). tRNA(Glu) + L-Glutamate + ATP <=> L-Glutamyl-tRNA(Glu) + Diphosphate + AMP (R05578, EC 6.1.1.17). Catalysed by glutamyl-tRNA synthetase: Plim_2659, Plim_3343.
2. L-Glutamyl-tRNA(Glu) <=> (S)-4-Amino-5-oxopentanoate. L-Glutamyl-tRNA(Glu) + NADPH + H+ <=> (S)-4-Amino-5-oxopentanoate + tRNA(Glu) + NADP+ (R04109, EC 1.2.1.70). Catalysed by glutamyl-tRNA reductase: Plim_1296.
3. (S)-4-Amino-5-oxopentanoate <=> 5-Aminolevulinate. 5-Aminolevulinate <=> (S)-4-Amino-5-oxopentanoate (R02272, EC 5.4.3.8). Catalysed by glutamate-1-semialdehyde 2,1-aminomutase: Plim_2747.
4. 5-Aminolevulinate <=> Porphobilinogen. 2 5-Aminolevulinate <=> Porphobilinogen + 2 H2O (R00036, EC 4.2.1.24). Catalysed by porphobilinogen synthase: Plim_1546.
5. Porphobilinogen <=> Hydroxymethylbilane. 4 Porphobilinogen + H2O <=> Hydroxymethylbilane + 4 Ammonia (R00084, EC 2.5.1.61). Catalysed by hydroxymethylbilane synthase: Plim_3202.
6. Hydroxymethylbilane <=> Uroporphyrinogen III. Hydroxymethylbilane <=> Uroporphyrinogen III + H2O (R03165, EC 4.2.1.75). Catalysed by uroporphyrinogen-III synthase: Plim_2288; uroporphyrinogen III methyltransferase / synthase: Plim_1555.
7. Uroporphyrinogen III <=> Coproporphyrinogen III. Uroporphyrinogen III <=> Coproporphyrinogen III + 4 CO2 (R03197, EC 4.1.1.37). Catalysed by uroporphyrinogen decarboxylase: Plim_2287.
8. Coproporphyrinogen III <=> Protoporphyrinogen IX. Reaction R03220 or R06895. No gene is listed for this step.
9. Protoporphyrinogen IX <=> Protoporphyrin. Protoporphyrinogen IX + 3 Oxygen <=> Protoporphyrin + 3 Hydrogen peroxide (R03222, EC 1.3.3.4). Catalysed by protoporphyrinogen/coproporphyrinogen III oxidase: Plim_2286.
10. Protoporphyrin <=> Heme. Protoporphyrin + Fe2+ <=> Heme + 2 H+ (R00310, EC 4.98.1.1). Catalysed by protoporphyrin/coproporphyrin ferrochelatase: Plim_1905.

Riboflavin biosynthesis, plants and bacteria, GTP => riboflavin/FMN/FAD (module M00125, partly present)
1. GTP <=> 2,5-Diamino-6-(5-phospho-D-ribosylamino)pyrimidin-4(3H)-one. GTP + 4 H2O <=> Formate + 2,5-Diamino-6-(5-phospho-D-ribosylamino)pyrimidin-4(3H)-one + 2 Orthophosphate (R00425, EC 3.5.4.25). Catalysed by 3,4-dihydroxy 2-butanone 4-phosphate synthase / GTP cyclohydrolase II: Plim_2277.
2. 2,5-Diamino-6-(5-phospho-D-ribosylamino)pyrimidin-4(3H)-one <=> 5-Amino-6-(5'-phosphoribosylamino)uracil. 2,5-Diamino-6-(5-phospho-D-ribosylamino)pyrimidin-4(3H)-one + H2O <=> 5-Amino-6-(5'-phosphoribosylamino)uracil + Ammonia (R03459, EC 3.5.4.26). Catalysed by diaminohydroxyphosphoribosylaminopyrimidine deaminase / 5-amino-6-(5-phosphoribosylamino)uracil reductase: Plim_3461.
3. 5-Amino-6-(5'-phosphoribosylamino)uracil <=> 5-Amino-6-(5'-phospho-D-ribitylamino)uracil. 5-Amino-6-(5'-phospho-D-ribitylamino)uracil + NADP+ <=> 5-Amino-6-(5'-phosphoribosylamino)uracil + NADPH + H+ (R03458, EC 1.1.1.193). Catalysed by diaminohydroxyphosphoribosylaminopyrimidine deaminase / 5-amino-6-(5-phosphoribosylamino)uracil reductase: Plim_3461.
4. 5-Amino-6-(5'-phospho-D-ribitylamino)uracil <=> 5-Amino-6-(1-D-ribitylamino)uracil. Reaction R07280. No gene is listed for this step.
5. New starting compound: D-Ribulose 5-phosphate <=> L-3,4-Dihydroxybutan-2-one 4-phosphate. D-Ribulose 5-phosphate <=> L-3,4-Dihydroxybutan-2-one 4-phosphate + Formate (R07281, EC 4.1.99.12). Catalysed by 3,4-dihydroxy 2-butanone 4-phosphate synthase / GTP cyclohydrolase II: Plim_2277.
6. 5-Amino-6-(1-D-ribitylamino)uracil + L-3,4-Dihydroxybutan-2-one 4-phosphate <=> 6,7-Dimethyl-8-(D-ribityl)lumazine. 5-Amino-6-(1-D-ribitylamino)uracil + L-3,4-Dihydroxybutan-2-one 4-phosphate <=> 6,7-Dimethyl-8-(D-ribityl)lumazine + 2 H2O + Orthophosphate (R04457, EC 2.5.1.78). Catalysed by 6,7-dimethyl-8-ribityllumazine synthase: Plim_3600.
7. 6,7-Dimethyl-8-(D-ribityl)lumazine <=> Riboflavin. 2 6,7-Dimethyl-8-(D-ribityl)lumazine <=> Riboflavin + 5-Amino-6-(1-D-ribitylamino)uracil (R00066, EC 2.5.1.9). Catalysed by riboflavin synthase: Plim_2602.
8. Riboflavin <=> FMN. ATP + Riboflavin <=> ADP + FMN (R00549, EC 2.7.1.26). Catalysed by riboflavin kinase / FMN adenylyltransferase: Plim_0714.
9. FMN <=> FAD. ATP + FMN <=> Diphosphate + FAD (R00161, EC 2.7.7.2). Catalysed by riboflavin kinase / FMN adenylyltransferase: Plim_0714.

Siroheme biosynthesis, glutamyl-tRNA => siroheme (module M00846, partly present)
1. L-Glutamyl-tRNA(Glu) <=> (S)-4-Amino-5-oxopentanoate. Reaction R04109 (Plim_1296), as in step 2 of module M00121.
2. (S)-4-Amino-5-oxopentanoate <=> 5-Aminolevulinate. Reaction R02272 (Plim_2747), as in step 3 of module M00121.
3. 5-Aminolevulinate <=> Porphobilinogen. Reaction R00036 (Plim_1546), as in step 4 of module M00121.
4. Porphobilinogen <=> Hydroxymethylbilane. Reaction R00084 (Plim_3202), as in step 5 of module M00121.
5. Hydroxymethylbilane <=> Uroporphyrinogen III. Reaction R03165 (Plim_2288, Plim_1555), as in step 6 of module M00121.
6. Uroporphyrinogen III <=> Precorrin 2. 2 S-Adenosyl-L-methionine + Uroporphyrinogen III <=> 2 S-Adenosyl-L-homocysteine + Precorrin 2 (R03194, EC 2.1.1.107). Catalysed by uroporphyrinogen III methyltransferase / synthase: Plim_1555.
7. Precorrin 2 <=> Sirohydrochlorin. Reaction R03947. No gene is listed for this step.
8. Sirohydrochlorin <=> Siroheme. Siroheme + 2 H+ <=> Fe2+ + Sirohydrochlorin (R02864, EC 4.99.1.4). Catalysed by sirohydrochlorin ferrochelatase: Plim_2903.

Threonine biosynthesis, aspartate => homoserine => threonine (module M00018, partly present)
1. L-Aspartate <=> 4-Phospho-L-aspartate. Reaction R00480 (Plim_1425), as in step 1 of module M00527.
2. 4-Phospho-L-aspartate <=> L-Aspartate 4-semialdehyde. Reaction R02291 (Plim_1776), as in step 2 of module M00527.
3. L-Aspartate 4-semialdehyde <=> L-Homoserine. L-Homoserine + NAD+ <=> L-Aspartate 4-semialdehyde + NADH + H+ (R01773, EC 1.1.1.3). Catalysed by homoserine dehydrogenase: Plim_2809. Alternatively: L-Homoserine + NADP+ <=> L-Aspartate 4-semialdehyde + NADPH + H+ (R01775, EC 1.1.1.3). Catalysed by homoserine dehydrogenase: Plim_2809.
4. L-Homoserine <=> O-Phospho-L-homoserine. Reaction R01771. No gene is listed for this step.
5. O-Phospho-L-homoserine <=> L-Threonine. O-Phospho-L-homoserine + H2O <=> L-Threonine + Orthophosphate (R01466, EC 4.2.3.1). Catalysed by threonine synthase: Plim_2963.

Ornithine-ammonia cycle (module M00978, partly present)
1. Ammonia <=> L-Glutamine. ATP + L-Glutamate + Ammonia <=> ADP + Orthophosphate + L-Glutamine (R00253, EC 6.3.1.2). Catalysed by glutamine synthetase: Plim_0683, Plim_1921.
2. L-Glutamine <=> Carbamoyl phosphate. 2 ATP + L-Glutamine + HCO3- + H2O <=> 2 ADP + Orthophosphate + L-Glutamate + Carbamoyl phosphate (R00575, EC 6.3.5.5). Catalysed by carbamoyl-phosphate synthase large subunit: Plim_0334; carbamoyl-phosphate synthase small subunit: Plim_2032.
3. Carbamoyl phosphate <=> L-Citrulline. Carbamoyl phosphate + L-Ornithine <=> Orthophosphate + L-Citrulline (R01398, EC 2.1.3.3). Catalysed by ornithine carbamoyltransferase: Plim_2766.
4. L-Citrulline <=> N-(L-Arginino)succinate. ATP + L-Citrulline + L-Aspartate <=> AMP + Diphosphate + N-(L-Arginino)succinate (R01954, EC 6.3.4.5). Catalysed by argininosuccinate synthase: Plim_4163.
5. N-(L-Arginino)succinate <=> L-Arginine. N-(L-Arginino)succinate <=> Fumarate + L-Arginine (R01086, EC 4.3.2.1). Catalysed by argininosuccinate lyase: Plim_1940.
6. L-Arginine <=> CO2 + Ammonia. Reaction R13308. No gene is listed for this step.

Glyoxylate cycle (module M00012, partly present)
1. Acetyl-CoA + Oxaloacetate <=> Citrate. Citrate + CoA <=> Acetyl-CoA + H2O + Oxaloacetate (R00351, EC 2.3.3.5). Catalysed by 2-methylcitrate synthase: Plim_0895, Plim_2962.
2. Citrate <=> cis-Aconitate. Citrate <=> cis-Aconitate + H2O (R01325, EC 4.2.1.3). Catalysed by aconitate hydratase A / 2-methylisocitrate dehydratase: Plim_2285.
3. cis-Aconitate <=> Isocitrate. Isocitrate <=> cis-Aconitate + H2O (R01900, EC 4.2.1.3). Catalysed by aconitate hydratase A / 2-methylisocitrate dehydratase: Plim_2285.
4. Isocitrate <=> Glyoxylate. Reaction R00479. No gene is listed for this step.
5. Acetyl-CoA + Glyoxylate => (S)-Malate. Reaction R00472 or R00473 then R10612. No gene is listed for this step.
6. (S)-Malate <=> Oxaloacetate. (S)-Malate + NAD+ <=> Oxaloacetate + NADH + H+ (R00342, EC 1.1.1.37). Catalysed by malate dehydrogenase: Plim_1133.

Trehalose biosynthesis, D-glucose-1P => trehalose (module M00565, partly present)
1. D-Glucose 1-phosphate <=> ADP-glucose. ATP + D-Glucose 1-phosphate <=> Diphosphate + ADP-glucose (R00948, EC 2.7.7.27). Catalysed by glucose-1-phosphate adenylyltransferase: Plim_1691, Plim_1974.
2. ADP-glucose <=> Amylose. ADP-glucose + Amylose <=> ADP + Amylose (R02421, EC 2.4.1.21). Catalysed by starch synthase: Plim_1134.
3. Amylose <=> Starch (R02110, EC 2.4.1.18). Catalysed by 1,4-alpha-glucan branching enzyme: Plim_0413, Plim_2229.
4. Starch <=> Maltodextrin. Starch + n H2O <=> (n+1) Maltodextrin (R11261, EC 3.2.1.68). Catalysed by isoamylase: Plim_2700, Plim_3980.
5. Maltodextrin <=> 1-alpha-D-[(1->4)-alpha-D-Glucosyl](n-1)-alpha-D-glucopyranoside. Reaction R01824. No gene is listed for this step.
6. 1-alpha-D-[(1->4)-alpha-D-Glucosyl](n-1)-alpha-D-glucopyranoside <=> alpha,alpha-Trehalose. Reaction R11256. No gene is listed for this step.

Phenylalanine biosynthesis, chorismate => phenylpyruvate => phenylalanine (module M00024, partly present)
1. Chorismate <=> Prephenate (R01715, EC 5.4.99.5). Catalysed by chorismate mutase: Plim_2024; chorismate mutase / prephenate dehydratase: Plim_2048.
2. Prephenate <=> Phenylpyruvate. Prephenate <=> Phenylpyruvate + H2O + CO2 (R01373, EC 4.2.1.51). Catalysed by chorismate mutase / prephenate dehydratase: Plim_2048.
3. Phenylpyruvate <=> L-Phenylalanine. L-Phenylalanine + 2-Oxoglutarate <=> Phenylpyruvate + L-Glutamate (R00694, EC 2.6.1.1, 2.6.1.9). Catalysed by aspartate aminotransferase: Plim_0135; histidinol-phosphate aminotransferase: Plim_3414.

Further reactions
* trans-Anhydromevalonate 5-phosphate <=> Isopentenyl phosphate. trans-Anhydromevalonate 5-phosphate <=> Isopentenyl phosphate + CO2 (R12895, EC 4.1.1.126). Catalysed by flavin prenyltransferase: Plim_2148.
* 2-Phosphoglycolate <=> Glycolate. 2-Phosphoglycolate + H2O <=> Glycolate + Orthophosphate (R01334, EC 3.1.3.18). Catalysed by phosphoglycolate phosphatase: Plim_1720.
* Glycolate + Oxygen <=> Glyoxylate + Hydrogen peroxide (R00475, EC 1.1.3.15). Catalysed by glycolate dehydrogenase FAD-linked subunit: Plim_2684; glycolate dehydrogenase FAD-binding subunit: Plim_4100; glycolate dehydrogenase iron-sulfur subunit: Plim_3498.
* Glycine <=> L-Serine. 5,10-Methylenetetrahydrofolate + Glycine + H2O <=> Tetrahydrofolate + L-Serine (R00945, EC 2.1.2.1). Catalysed by glycine hydroxymethyltransferase: Plim_2187.
* Glycine <=> Ammonia. Glycine + Tetrahydrofolate + NAD+ <=> 5,10-Methylenetetrahydrofolate + Ammonia + CO2 + NADH + H+ (R01221, EC 1.4.1.27). Catalysed by glycine cleavage system P protein (glycine dehydrogenase) subunit 1: Plim_2595; glycine cleavage system P protein (glycine dehydrogenase) subunit 2: Plim_2596; dihydrolipoyl dehydrogenase: Plim_3309; glycine cleavage system T protein (aminomethyltransferase): Plim_2455; glycine cleavage system H protein: Plim_2594, Plim_3311.
* Demethylmenaquinol <=> Menaquinol. Demethylmenaquinol + S-Adenosyl-L-methionine <=> Menaquinol + S-Adenosyl-L-homocysteine (R09736, EC 2.1.1.163). Catalysed by demethylmenaquinone methyltransferase / 2-methoxy-6-polyprenyl-1,4-benzoquinol methylase: Plim_2149.
* 4-Hydroxybenzoate + all-trans-Polyprenyl diphosphate <=> 4-Hydroxy-3-polyprenylbenzoate. all-trans-Polyprenyl diphosphate + 4-Hydroxybenzoate <=> 4-Hydroxy-3-polyprenylbenzoate + Diphosphate (R05000, EC 2.5.1.39). Catalysed by 4-hydroxybenzoate polyprenyltransferase: Plim_3757.
* 4-Hydroxy-3-polyprenylbenzoate <=> 2-Polyprenylphenol. 2-Polyprenylphenol + CO2 <=> 4-Hydroxy-3-polyprenylbenzoate (R04985, EC 4.1.1.98). Catalysed by 4-hydroxy-3-polyprenylbenzoate decarboxylase: Plim_2150, Plim_4242; flavin prenyltransferase: Plim_2148.
* 2-Methoxy-6-all-trans-polyprenyl-1,4-benzoquinol <=> 5-Methoxy-2-methyl-3-(all-trans-polyprenyl)benzene-1,4-diol. S-Adenosyl-L-methionine + 2-Methoxy-6-all-trans-polyprenyl-1,4-benzoquinol <=> S-Adenosyl-L-homocysteine + 5-Methoxy-2-methyl-3-(all-trans-polyprenyl)benzene-1,4-diol (R09737, EC 2.1.1.201). Catalysed by demethylmenaquinone methyltransferase / 2-methoxy-6-polyprenyl-1,4-benzoquinol methylase: Plim_2149.
* D-Fructose 6-phosphate <=> D-Mannose 6-phosphate. D-Mannose 6-phosphate <=> D-Fructose 6-phosphate (R00772, EC 5.3.1.8). Catalysed by mannose-6-phosphate isomerase: Plim_1482.
* D-Mannose 6-phosphate <=> D-Mannose 1-phosphate (R01818, EC 5.4.2.8). Catalysed by phosphomannomutase: Plim_1316, Plim_3476; phosphomannomutase / phosphoglucomutase: Plim_3603.
* D-Mannose 1-phosphate <=> GDP-mannose. GTP + D-Mannose 1-phosphate <=> Diphosphate + GDP-mannose (R00885, EC 2.7.7.13). Catalysed by mannose-1-phosphate guanylyltransferase: Plim_2939.
* Isopenicillin N <=> Penicillin N (R04147, EC 5.1.1.17). Catalysed by isopenicillin-N epimerase: Plim_1607.
* Anthraniloyl-CoA <=> 2-Methylquinolin-4-ol. Anthraniloyl-CoA + 2 Malonyl-CoA <=> 2-Methylquinolin-4-ol + 3 CO2 + 3 CoA (R12049, EC 2.3.1.-). Catalysed by acyl carrier protein: Plim_2565, Plim_3122.
* Indoleglycerol phosphate <=> Indole. Indoleglycerol phosphate <=> Indole + D-Glyceraldehyde 3-phosphate (R02340, EC 4.2.1.20). Catalysed by tryptophan synthase alpha chain: Plim_3190; tryptophan synthase beta chain: Plim_3191.
* L-Methionine <=> S-Adenosyl-L-methionine. Orthophosphate + Diphosphate + S-Adenosyl-L-methionine <=> ATP + L-Methionine + H2O (R00177, EC 2.5.1.6). Catalysed by S-adenosylmethionine synthetase: Plim_2224.
* Fe-coproporphyrin III <=> Heme. Fe-coproporphyrin III + 2 Hydrogen peroxide <=> Heme + 2 CO2 + 4 H2O (R11522, EC 1.3.98.5). Catalysed by hydrogen peroxide-dependent heme synthase: Plim_3790.
* L-Arogenate <=> L-Phenylalanine. L-Arogenate <=> L-Phenylalanine + H2O + CO2 (R00691, EC 4.2.1.51). Catalysed by chorismate mutase / prephenate dehydratase: Plim_2048.
* trans,trans-Farnesyl diphosphate <=> di-trans,poly-cis-Undecaprenyl diphosphate. trans,trans-Farnesyl diphosphate + 8 Isopentenyl diphosphate <=> di-trans,poly-cis-Undecaprenyl diphosphate + 8 Diphosphate (R06447, EC 2.5.1.31). Catalysed by undecaprenyl diphosphate synthase: Plim_0265.
